Pathway: Pyrimidine metabolism - Desulfuromonas sp. AOP6
KEGG pathway dep00240
Organism: Desulfuromonas sp. AOP6 (Prokaryotes > Bacteria > Thermodesulfobacteriota > Desulfuromonas)
Derived from the reference map by orthology, which does not show that the pathway is active here.
Class: Metabolism > Nucleotide metabolism

## Pyrimidine ribonucleotide biosynthesis, UMP => UDP/UTP,CDP/CTP (module M00052, complete in this genome)
1. UMP <=> UDP. ATP + UMP <=> ADP + UDP (R00158, EC 2.7.4.22). Catalysed by uridylate kinase: pyrH (AOP6_1356).
2. UDP <=> UTP. ATP + UDP <=> ADP + UTP (R00156, EC 2.7.4.6). Catalysed by nucleoside-diphosphate kinase: ndk (AOP6_1650).
3. UTP => CTP. ATP + UTP + Ammonia <=> ADP + Orthophosphate + CTP (R00571, EC 6.3.4.2). Catalysed by CTP synthase: pyrG (AOP6_1329). Alternatively: ATP + UTP + L-Glutamine + H2O <=> ADP + Orthophosphate + CTP + L-Glutamate (R00573, EC 6.3.4.2). Catalysed by CTP synthase: pyrG.
4. CTP <=> CDP. ATP + CDP <=> ADP + CTP (R00570, EC 2.7.4.6). Catalysed by nucleoside-diphosphate kinase: ndk.

## De novo pyrimidine biosynthesis, glutamine (+ PRPP) => UMP (module M00051, partly present)
1. L-Glutamine => Carbamoyl phosphate. 2 ATP + L-Glutamine + HCO3- + H2O <=> 2 ADP + Orthophosphate + L-Glutamate + Carbamoyl phosphate (R00575, EC 6.3.5.5). Catalysed by carbamoyl-phosphate synthase large subunit: AOP6_0264, carB (AOP6_1541); carbamoyl-phosphate synthase small subunit: carA (AOP6_1540).
2. Carbamoyl phosphate => N-Carbamoyl-L-aspartate. Carbamoyl phosphate + L-Aspartate <=> Orthophosphate + N-Carbamoyl-L-aspartate (R01397, EC 2.1.3.2). Catalysed by aspartate carbamoyltransferase catalytic subunit: pyrB (AOP6_1538).
3. N-Carbamoyl-L-aspartate <=> (S)-Dihydroorotate. (S)-Dihydroorotate + H2O <=> N-Carbamoyl-L-aspartate (R01993, EC 3.5.2.3). Catalysed by dihydroorotase: pyrC (AOP6_1539).
4. (S)-Dihydroorotate <=> Orotate. (S)-Dihydroorotate + NAD+ <=> Orotate + H+ + NADH (R01869, EC 1.3.1.14). Catalysed by dihydroorotate dehydrogenase electron transfer subunit: pyrK (AOP6_1845); dihydroorotate dehydrogenase (NAD+) catalytic subunit: pyrD (AOP6_1844).
5. Orotate + 5-Phospho-alpha-D-ribose 1-diphosphate <=> Orotidine 5'-phosphate. Orotidine 5'-phosphate + Diphosphate <=> Orotate + 5-Phospho-alpha-D-ribose 1-diphosphate (R01870, EC 2.4.2.10). Catalysed by orotate phosphoribosyltransferase: pyrE (AOP6_1326).
6. Orotidine 5'-phosphate => UMP. Orotidine 5'-phosphate <=> UMP + CO2 (R00965, EC 4.1.1.23). Catalysed by orotidine-5'-phosphate decarboxylase: pyrF (AOP6_2268).

## Pyrimidine deoxyribonucleotide biosynthesis, UDP => dTTP (module M00938, partly present)
1. UDP => dUDP. dUDP + Thioredoxin disulfide + H2O <=> Thioredoxin + UDP (R02018, EC 1.17.4.1). Catalysed by ribonucleoside-diphosphate reductase alpha chain: nrdJ (AOP6_1457).
2. dUDP <=> dUTP. ATP + dUDP <=> ADP + dUTP (R02331, EC 2.7.4.6). Catalysed by nucleoside-diphosphate kinase: ndk.
3. dUTP => dUMP. dUTP + H2O <=> dUMP + Diphosphate (R02100, EC 3.6.1.23). Catalysed by dUTP diphosphatase: dut (AOP6_1313).
4. dUMP => dTMP. 5,10-Methylenetetrahydrofolate + dUMP + NADPH + H+ <=> Tetrahydrofolate + dTMP + NADP+ (R06613, EC 2.1.1.148). Catalysed by thymidylate synthase (FAD): thyX (AOP6_0380).
5. dTMP => dTDP. ATP + dTMP <=> ADP + dTDP (R02094, EC 2.7.4.9). Catalysed by dTMP kinase: tmk (AOP6_1815).
6. dTDP <=> dTTP. ATP + dTDP <=> ADP + dTTP (R02093, EC 2.7.4.6). Catalysed by nucleoside-diphosphate kinase: ndk.

## Deoxyribonucleotide biosynthesis, ADP/GDP/CDP/UDP => dATP/dGTP/dCTP/dUTP (module M00053, partly present)
1. ADP => dADP. dADP + Thioredoxin disulfide + H2O <=> Thioredoxin + ADP (R02017, EC 1.17.4.1). Catalysed by ribonucleoside-diphosphate reductase alpha chain: nrdJ.
2. dADP => dATP. ATP + dADP <=> ADP + dATP (R01137, EC 2.7.4.6). Catalysed by nucleoside-diphosphate kinase: ndk.
3. New starting compound: GDP => dGDP. dGDP + Thioredoxin disulfide + H2O <=> GDP + Thioredoxin (R02019, EC 1.17.4.1). Catalysed by ribonucleoside-diphosphate reductase alpha chain: nrdJ.
4. dGDP => dGTP. ATP + dGDP <=> ADP + dGTP (R01857, EC 2.7.4.6). Catalysed by nucleoside-diphosphate kinase: ndk.
5. New starting compound: CDP => dCDP. dCDP + Thioredoxin disulfide + H2O <=> Thioredoxin + CDP (R02024, EC 1.17.4.1). Catalysed by ribonucleoside-diphosphate reductase alpha chain: nrdJ.
6. dCDP <=> dCTP. ATP + dCDP <=> ADP + dCTP (R02326, EC 2.7.4.6). Catalysed by nucleoside-diphosphate kinase: ndk.
7. New starting compound: UDP => dUDP. Reaction R02018 (nrdJ), as in step 1 of module M00938.
8. dUDP <=> dUTP. Reaction R02331 (ndk), as in step 2 of module M00938.

## Further reactions
- Uracil => UMP. UMP + Diphosphate <=> Uracil + 5-Phospho-alpha-D-ribose 1-diphosphate (R00966, EC 2.4.2.9). Catalysed by uracil phosphoribosyltransferase: upp (AOP6_1821); pyrimidine operon attenuation protein / uracil phosphoribosyltransferase: pyrR (AOP6_1537).
- UMP => Uridine. UMP + H2O <=> Uridine + Orthophosphate (R00963, EC 3.1.3.5). Catalysed by 5'/3'-nucleotidase: surE (AOP6_1580).
- Uridine <=> Uracil. Uridine + Orthophosphate <=> Uracil + alpha-D-Ribose 1-phosphate (R01876, EC 2.4.2.2, 2.4.2.3). Catalysed by uridine phosphorylase: udp (AOP6_1055); purine/pyrimidine-nucleoside phosphorylase: AOP6_0528.
- dUMP => dUDP. ATP + dUMP <=> ADP + dUDP (R02098, EC 2.7.4.9). Catalysed by dTMP kinase: tmk.
- dUMP => Deoxyuridine. dUMP + H2O <=> Deoxyuridine + Orthophosphate (R02102, EC 3.1.3.5). Catalysed by 5'/3'-nucleotidase: surE.
- Deoxyuridine <=> Uracil. Deoxyuridine + Orthophosphate <=> Uracil + 2-Deoxy-D-ribose 1-phosphate (R02484, EC 2.4.2.3). Catalysed by uridine phosphorylase: udp.
- dTMP => Thymidine. dTMP + H2O <=> Thymidine + Orthophosphate (R01569, EC 3.1.3.5). Catalysed by 5'/3'-nucleotidase: surE.
- Thymidine <=> Thymine + 2-Deoxy-D-ribose 1-phosphate. Thymidine + Orthophosphate <=> Thymine + 2-Deoxy-D-ribose 1-phosphate (R01570, EC 2.4.2.2). Catalysed by purine/pyrimidine-nucleoside phosphorylase: AOP6_0528.
- dTTP => dTMP. dTTP + H2O <=> dTMP + Diphosphate (R11323, EC 3.6.1.9, 3.6.1.-). Catalysed by nucleoside triphosphate diphosphatase: mazG (AOP6_1608); nucleoside triphosphate pyrophosphatase: AOP6_0479.
- UTP => UMP. UTP + H2O <=> UMP + Diphosphate (R00662, EC 3.6.1.9, 3.6.1.-). Catalysed by nucleoside triphosphate diphosphatase: mazG; nucleoside triphosphate pyrophosphatase: AOP6_0479.
- UTP => dUTP. UTP + Formate <=> dUTP + CO2 + H2O (R11635, EC 1.1.98.6). Catalysed by ribonucleoside-triphosphate reductase (formate): AOP6_2451.
- CTP => CMP. CTP + H2O <=> CMP + Diphosphate (R00515, EC 3.6.1.9, 3.6.1.-). Catalysed by nucleoside triphosphate diphosphatase: mazG; nucleoside triphosphate pyrophosphatase: AOP6_0479.
- Cytosine <=> Cytidine. Cytidine + Orthophosphate <=> Cytosine + alpha-D-Ribose 1-phosphate (R02296, EC 2.4.2.2). Catalysed by purine/pyrimidine-nucleoside phosphorylase: AOP6_0528.
- CMP => Cytidine. CMP + H2O <=> Cytidine + Orthophosphate (R00511, EC 3.1.3.5). Catalysed by 5'/3'-nucleotidase: surE.
- CMP <=> CDP. ATP + CMP <=> ADP + CDP (R00512, EC 2.7.4.25). Catalysed by CMP/dCMP kinase: cmk (AOP6_1421).
- dCMP => dUMP. dCMP + H2O <=> dUMP + Ammonia (R01663, EC 3.5.4.12). Catalysed by dCMP deaminase: AOP6_1597.
- dCMP => Deoxycytidine. dCMP + H2O <=> Deoxycytidine + Orthophosphate (R01664, EC 3.1.3.5). Catalysed by 5'/3'-nucleotidase: surE.
- dCMP <=> dCDP. ATP + dCMP <=> ADP + dCDP (R01665, EC 2.7.4.25). Catalysed by CMP/dCMP kinase: cmk.
- 2'-Deoxy-5-hydroxymethylcytidine-5'-diphosphate => 2'-Deoxy-5-hydroxymethylcytidine-5'-triphosphate. 2'-Deoxy-5-hydroxymethylcytidine-5'-diphosphate + ATP <=> 2'-Deoxy-5-hydroxymethylcytidine-5'-triphosphate + ADP (R00139, EC 2.7.4.6). Catalysed by nucleoside-diphosphate kinase: ndk.
- Deoxycytidine => Deoxyuridine. Deoxycytidine + H2O <=> Deoxyuridine + Ammonia (R02485, EC 3.5.4.5). Catalysed by cytidine deaminase: AOP6_1056.
- Cytidine => Uridine. Cytidine + H2O <=> Uridine + Ammonia (R01878, EC 3.5.4.5). Catalysed by cytidine deaminase: AOP6_1056.
- CTP => dCTP. CTP + Formate <=> dCTP + CO2 + H2O (R11636, EC 1.1.98.6). Catalysed by ribonucleoside-triphosphate reductase (formate): AOP6_2451.
- 2',3'-Cyclic UMP => 3'-UMP. 2',3'-Cyclic UMP + H2O <=> 3'-UMP (R03538, EC 3.1.4.16). Catalysed by 2',3'-cyclic-nucleotide 2'-phosphodiesterase: AOP6_0960.
- 3'-UMP => Uridine. 3'-UMP + H2O <=> Uridine + Orthophosphate (R01877, EC 3.1.3.6). Catalysed by 5'/3'-nucleotidase: surE.
- 2',3'-Cyclic CMP => 3'-CMP. 2',3'-Cyclic CMP + H2O <=> 3'-CMP (R03929, EC 3.1.4.16). Catalysed by 2',3'-cyclic-nucleotide 2'-phosphodiesterase: AOP6_0960.
- 3'-CMP => Cytidine. 3'-CMP + H2O <=> Cytidine + Orthophosphate (R02370, EC 3.1.3.6). Catalysed by 5'/3'-nucleotidase: surE.

## Modules complete in this genome
- Pyrimidine ribonucleotide biosynthesis, UMP => UDP/UTP,CDP/CTP (M00052)
